Pyruvate metabolism in Acinetobacter baumannii ABNIH18
Subsystem of AGORA2 Acinetobacter baumannii ABNIH18, a genome-scale metabolic model of Acinetobacter baumannii ABNIH18, version 2.01. It holds 16 reactions and 27 genes.

1. aldehyde dehydrogenase (aminoacetaldehyde, nad[c]), EC 1.2.1.3
   Aminoacetaldehyde + H2O + NAD+ ⇌ Glycine + 2 H+ + NADH  (cytosol)
   Genes: ABNIH18_RS28695 or ABNIH18_RS35855 or ABNIH18_RS33720 or ABNIH18_RS27035 or ABNIH18_RS24495 or ABNIH18_RS26725 or ABNIH18_RS21555

2. acetate kinase, EC 2.7.2.1
   Acetate + ATP ⇌ Acetyl phosphate + ADP  (cytosol)
   Genes: ABNIH18_RS35330

3. phosphotransacetylase, EC 2.3.1.8
   Acetyl-CoA + phosphate ⇌ Acetyl phosphate + CoA  (cytosol)
   Genes: ABNIH18_RS35335

4. 2-Oxogluterate synthase, EC 1.2.4.2, 1.8.1.4, 2.3.1.61
   CO2 + NADH + Succinyl-CoA → 2-Oxoglutarate + CoA + NAD+  (cytosol)
   Genes: ABNIH18_RS23270 or ABNIH18_RS23280 or ABNIH18_RS23275

5. alcohol dehydrogenase (glycerol), EC 1.1.1.1
   D-Glyceraldehyde + H+ + NADH ⇌ Glycerol + NAD+  (cytosol)
   Genes: ABNIH18_RS32820 or ABNIH18_RS23195 or ABNIH18_RS30450 or ABNIH18_RS32665 or ABNIH18_RS35800 or ABNIH18_RS33735

6. L-Lactate dehydrogenase, irreversible
   2 Ferricytochrome c + L-lactate → 2 Ferrocytochrome C + 2 H+ + Pyruvate  (cytosol)
   Genes: ABNIH18_RS34775

7. D-Lactate Dehydrogenase, EC 1.1.1.28
   D-lactate + NAD+ ⇌ H+ + NADH + Pyruvate  (cytosol)

8. pyruvate decarboxylase, EC 4.1.1.1
   H+ + Pyruvate → Acetaldehyde + CO2  (cytosol)
   Genes: ABNIH18_RS24485

9. acetaldehyde dehydrogenase (acetylating), EC 1.2.1.10
   Acetaldehyde + CoA + NAD+ ⇌ Acetyl-CoA + H+ + NADH  (cytosol)

10. Acetyl-CoA:carbon-dioxide ligase (ADP-forming), EC 6.4.1.2
   Acetyl-CoA + Carboxybiotin-carboxyl-carrier protein → Holocarboxylase (biotin covalent bound to Lys residue of apoC) + Malonyl-CoA  (cytosol)
   Genes: ABNIH18_RS31615 and ABNIH18_RS26035

11. L-Lactate dehydrogenase (ubiquinone), EC 1.1.2.3
   L-lactate + Ubiquinone-8 → Pyruvate + Ubiquinol-8  (cytosol)
   Genes: ABNIH18_RS34775

12. L-Lactate dehydrogenase (menaquinone), EC 1.1.2.3
   L-lactate + Menaquinone 8 → Menaquinol 8 + Pyruvate  (cytosol)
   Genes: ABNIH18_RS34775

13. Malic Enzyme (NADP), EC 1.1.1.40
   L-malate + NADP+ → CO2 + NADPH + Pyruvate  (cytosol)
   Genes: ABNIH18_RS20775 or ABNIH18_RS26780

14. phosphoenolpyruvate carboxylase, reversible, EC 4.1.1.31
   H+ + Oxaloacetate + phosphate ⇌ CO2 + H2O + Phosphoenolpyruvate  (cytosol)
   Genes: ABNIH18_RS30385

15. Hydroxyacylglutathione Hydrolase, EC 3.1.2.6
   H2O + (R)-S-lactoylglutathionate(1-) → Reduced glutathione + H+ + D-lactate  (cytosol)
   Genes: ABNIH18_RS32995

16. Lactoylglutathione Lyase, EC 4.4.1.5
   Reduced glutathione + methylglyoxal → (R)-S-lactoylglutathionate(1-)  (cytosol)
   Genes: ABNIH18_RS24375

Genes: ABNIH18_RS28695, ABNIH18_RS35855, ABNIH18_RS33720, ABNIH18_RS27035, ABNIH18_RS24495, ABNIH18_RS26725, ABNIH18_RS21555, ABNIH18_RS31615, ABNIH18_RS26035, ABNIH18_RS35330, ABNIH18_RS23270, ABNIH18_RS23280, ABNIH18_RS23275, ABNIH18_RS32820, ABNIH18_RS23195, ABNIH18_RS30450, ABNIH18_RS32665, ABNIH18_RS35800, ABNIH18_RS33735, ABNIH18_RS32995, ABNIH18_RS24375, ABNIH18_RS34775, ABNIH18_RS20775, ABNIH18_RS26780, ABNIH18_RS30385, ABNIH18_RS35335, ABNIH18_RS24485